NCI_H322M_Zielinski_2017_core (PhysiCelldFBA/dfba_sbml_models), a genome-scale metabolic model of Homo sapiens: subsystems with one or two reactions
The model file names no subsystems; reactions are grouped by the subsystem or pathway that their identifiers have in BiGG, VMH, KEGG or MetaCyc, so a group may be only a fragment of its pathway.

Exchange/demand reaction
1. atp demand
   ATP + H2O → ADP + H+ + Phosphate  (cytosol)

Propanoate metabolism
1. Acetoacetyl-CoA:acetate CoA-transferase, EC 6.2.1.16
   Acetoacetate + ATP + CoA → Acetoacetyl-CoA + AMP + Diphosphate  (cytosol)
   Genes: AACS

Membrane Lipid Metabolism
1. acetyl-CoA carboxylase, EC 6.4.1.2
   Acetyl-CoA + ATP + Bicarbonate → ADP + H+ + Malonyl-CoA + Phosphate  (cytosol)
   Genes: ACACA or ACACA or ACACA or ACACA or ACACA or (ACACA and ACACB) or (ACACA and ACACB) or (ACACA and ACACB) or (ACACA and ACACB) or (ACACA and ACACB)

IMP Biosynthesis
1. phosphoribosylaminoimidazole carboxylase, EC 4.1.1.21
   5-amino-1-(5-phospho-D-ribosyl)imidazole + CO2 ⇌ 5-amino-1-(5-phospho-D-ribosyl)imidazole-4-carboxylate + H+  (cytosol)
   Genes: PAICS

Fatty Acid Metabolism
1. carnitine O-aceyltransferase, mitochondrial, EC 2.3.1.7
   O-Acetylcarnitine + CoA ⇌ Acetyl-CoA + L-Carnitine  (mitochondrion)
   Genes: CRAT

Cofactor and Prosthetic Group Biosynthesis
1. dihydrofolate reductase, EC 1.5.1.3
   7,8-Dihydrofolate + H+ + NADH ⇌ NAD+ + 5,6,7,8-Tetrahydrofolate  (cytosol)
   Genes: DHFR

Pyrimidine Biosynthesis
1. dihydoorotic acid dehydrogenase (quinone10)
   (S)-Dihydroorotate [cytosol] + Ubiquinone-10 [mitochondrion] → Orotate [cytosol] + Ubiquinol-10 [mitochondrion]
   Genes: DHODH

Tetrahydrobiopterin
1. Tetrahydrobiopterin-4a-carbinolamine dehydratase
   Tetrahydrobiopterin-4a-carbinolamine → 6,7-Dihydrobiopterin + H2O  (cytosol)
   Genes: PCBD1 or PCBD1
2. 6,7-dihydropteridine reductase, EC 1.5.1.34
   6,7-Dihydrobiopterin + H+ + NADH → NAD+ + Tetrahydrobiopterin  (cytosol)
   Genes: QDPR

Fatty acid oxidation
1. electron transfer flavoprotein
   Electron transfer flavoprotein oxidized + FADH2 → Electron transfer flavoprotein reduced + FAD  (mitochondrion)
   Genes: (ETFA and ETFB) or (ETFA and ETFB)
2. Electron transfer flavoprotein-ubiquinone oxidoreductase
   Electron transfer flavoprotein reduced + Ubiquinone-10 → Electron transfer flavoprotein oxidized + Ubiquinol-10  (mitochondrion)
   Genes: ETFDH

Fatty acid synthesis
1. C160 fatty acid activation
   ATP + CoA + Hexadecanoate (n-C16:0) → AMP + Palmitoyl-CoA (n-C16:0CoA) + Diphosphate  (cytosol)
   Genes: ACSL5 or ACSL1 or 22305 or 22305 or ACSL3 or ACSL3

Fatty acid activation
1. fatty-acid--CoA ligase (hexadecenoate)
   ATP + CoA + Hexadecenoate (n-C16:1) ⇌ AMP + Hexadecenoyl-CoA (n-C16:1CoA) + Diphosphate  (cytosol)
   Genes: ACSL1

Methane metabolism
1. formate dehydrogenase, EC 1.2.1.2
   Formate + NAD+ → CO2 + NADH  (cytosol)
   Genes: ALDH1L1

Proline Metabolism
1. L-glutamate 5-semialdehyde dehydratase, reversible, mitochondrial
   L-Glutamate 5-semialdehyde ⇌ 1-Pyrroline-5-carboxylate + H+ + H2O  (mitochondrion)

Galactose metabolism
1. UTP-glucose-1-phosphate uridylyltransferase
   D-Glucose 1-phosphate + H+ + UTP → Diphosphate + UDPglucose  (cytosol)
   Genes: UGP2 or UGP2 or UGP2

Nitrogen metabolism
1. Carboxylic acid dissociation
   CO2 + H2O ⇌ H+ + Bicarbonate  (cytosol)
   Genes: CA3 or CA12 or CA13 or CA4 or CA7 or CA14 or CA7 or CA12 or CA1 or CA9 or CA2

Anaplerotic Reactions
1. malic enzyme (NADP), EC 1.1.1.40
   L-Malate + NADP+ → CO2 + NADPH + Pyruvate  (cytosol)
   Genes: ME1
2. inorganic diphosphatase, EC 3.6.1.1
   H2O + Diphosphate → H+ + 2 Phosphate  (cytosol)
   Genes: PPA1

Pyruvate metabolism
1. malic enzyme (NADP), mitochondrial, EC 1.1.1.40
   L-Malate + NADP+ → CO2 + NADPH + Pyruvate  (mitochondrion)
   Genes: ME2 or ME3
2. pyruvate carboxylase, EC 6.4.1.1
   ATP + Bicarbonate + Pyruvate → ADP + H+ + Oxaloacetate + Phosphate  (mitochondrion)
   Genes: PC or PC

Cell Envelope Biosynthesis
1. myo-inositol 1-phosphatase, EC 3.1.3.25
   H2O + 1D-myo-Inositol 1-phosphate → myo-Inositol + Phosphate  (cytosol)
   Genes: IMPA1 or IMPA2

Inositol phosphate metabolism
1. myo-Inositol-1-phosphate synthase, EC 5.5.1.4
   D-Glucose 6-phosphate → 1D-myo-Inositol 1-phosphate  (cytosol)
   Genes: ISYNA1

Nucleotides
1. nucleoside-diphosphatase (dUDP), EC 3.6.1.23
   dUDP + H2O → dUMP + H+ + Phosphate  (cytosol)
   Genes: DTYMK
2. nucleoside-diphosphate kinase (ATP:GDP), mitochondrial, EC 2.7.4.6
   ATP + GDP ⇌ ADP + GTP  (mitochondrion)
   Genes: NME4

Alternate Carbon Metabolism
1. phosphoglucomutase, EC 5.4.2.2, 5.4.2.5, 5.4.2.8
   D-Glucose 1-phosphate ⇌ D-Glucose 6-phosphate  (cytosol)
   Genes: PGM1 or PGM2

Tyr, Phe, Trp Biosynthesis
1. L-Phenylalanine,tetrahydrobiopterin:oxygen oxidoreductase (4-hydroxylating)
   O2 + L-Phenylalanine + Tetrahydrobiopterin → Tetrahydrobiopterin-4a-carbinolamine + L-Tyrosine  (cytosol)
   Genes: PAH

Transport, Glycosomal
1. Phosphate transporter, peroxisome
   Phosphate [cytosol] ⇌ Phosphate [peroxisome]

Purine synthesis
1. phosphoribosylaminoimidazolesuccinocarboxamide synthase
   5-amino-1-(5-phospho-D-ribosyl)imidazole-4-carboxylate + L-Aspartate + ATP ⇌ (S)-2-[5-Amino-1-(5-phospho-D-ribosyl)imidazole-4-carboxamido]succinate + ADP + H+ + Phosphate  (cytosol)
   Genes: PAICS

Histidine metabolism
1. phosphoribosylpyrophosphate synthetase, EC 2.7.6.1
   ATP + alpha-D-Ribose 5-phosphate ⇌ AMP + H+ + 5-Phospho-alpha-D-ribose 1-diphosphate  (cytosol)
   Genes: PRPS1 or PRPS2 or PRPS1L1 or PRPS1L1

Tyrosine, Tryptophan, and Phenylalanine Metabolism
1. tyrosine transaminase, EC 2.6.1.1, 2.6.1.5, 2.6.1.57
   2-Oxoglutarate + L-Tyrosine ⇌ 3-(4-Hydroxyphenyl)pyruvate + L-Glutamate  (cytosol)
   Genes: GOT1

Transport, mitochondria
1. FADH2 transport, mitochondria
   FADH2 [cytosol] ⇌ FADH2 [mitochondrion]
2. FAD transport by free diffusion, mitochondria
   FAD [cytosol] ⇌ FAD [mitochondrion]

Biomass and maintenance functions
1. ATP maintenance requirement, EC 3.6.1.15, 3.6.1.3, 3.6.1.5
   ATP + H2O → ADP + H+ + Phosphate  (cytosol)